Citric Acid Cycle in an organism or community that the file does not name
Subsystem of CS_bin_14_pep (JianfengLiu1/Biohydrogen_GEMs_iMeta), a genome-scale metabolic model of an organism or community that the file does not name. It holds 8 reactions and 7 genes.
The model file names no subsystems; reactions are grouped by the subsystem or pathway that their identifiers have in BiGG, VMH, KEGG or MetaCyc, so a group may be only a fragment of its pathway.

reaction | equation | compartment | EC | gene rule | PMID
CITL: Citrate lyase | Citrate -> Acetate + Oxaloacetate | cytosol | 4.1.3.6 | CS_bin_14_GM000113 | -
MDH: Malate dehydrogenase | L-Malate + NAD+ <-> H+ + NADH + Oxaloacetate | cytosol | 1.1.1.299, 1.1.1.37 | CS_bin_14_GM001463 | -
FRD | FADH2 + Fumarate -> FAD + Succinate | cytosol | 1.3.5.1 | CS_bin_14_GM000431 or (CS_bin_14_GM000431 and CS_bin_14_GM000432) | -
SUCOAS: Succinyl-CoA synthetase (ADP-forming) | ATP + CoA + Succinate <-> ADP + Phosphate + Succinyl-CoA | cytosol | 6.2.1.5 | CS_bin_14_GM001455 or (CS_bin_14_GM001454 and CS_bin_14_GM001455) | -
FRD2: Fumarate reductase | Fumarate + Menaquinol 8 -> Menaquinone 8 + Succinate | cytosol | - | CS_bin_14_GM000431 or CS_bin_14_GM000432 | -
FRD3: Fumarate reductase | 2-Demethylmenaquinol 8 + Fumarate -> 2-Demethylmenaquinone 8 + Succinate | cytosol | 1.3.99.1 | CS_bin_14_GM000431 or CS_bin_14_GM000432 | -
FUM: Fumarase | Fumarate + H2O <-> L-Malate | cytosol | 4.2.1.2 | CS_bin_14_GM000207 | -
SUCD1: Succinate dehydrogenase | FADH2 + Fumarate -> FAD + Succinate | cytosol | 1.3.5.1 | CS_bin_14_GM000431 or CS_bin_14_GM000432 or (CS_bin_14_GM000431 and CS_bin_14_GM000432) | -

Genes: CS_bin_14_GM000113, CS_bin_14_GM000431, CS_bin_14_GM000432, CS_bin_14_GM000207, CS_bin_14_GM001463, CS_bin_14_GM001455, CS_bin_14_GM001454